One subsystem of Path2Models BMID000000141407, a genome-scale metabolic model of Nitrosomonas europaea (strain ATCC 19718 / NBRC 14298): 23 reactions and 35 genes.
The model assigns no subsystems; reactions are grouped by the KEGG pathway of their KEGG reaction, so a group may be only a fragment of its pathway. Arrows are two-way because the pipeline did not curate directions.

1. D-fructose-1,6-bisphosphate D-glyceraldehyde-3-phosphate-lyase (glycerone-phosphate-forming), EC 4.1.2.13
   D-fructofuranose 1,6-bisphosphate(4-) ⇌ D-glyceraldehyde 3-phosphate + glycerone phosphate  (intracellular)
   Genes: NE0324 or MetaCyc_GJNO_334_MONOMER

2. D-glyceraldehyde-3-phosphate:NAD+ oxidoreductase (phosphorylating), EC 1.2.1.12, 1.2.1.13, 1.2.1.59
   H(+) + NADH(2-) + 3-phosphonato-D-glyceroyl phosphate(4-) ⇌ D-glyceraldehyde 3-phosphate + NAD(+) + phosphate  (intracellular)
   Genes: NE0327 or MetaCyc_GJNO_337_MONOMER

3. D-glyceraldehyde-3-phosphate aldose-ketose-isomerase, EC 5.3.1.1
   glycerone phosphate ⇌ D-glyceraldehyde 3-phosphate  (intracellular)
   Genes: NE1779 or MetaCyc_GJNO_1812_MONOMER

4. Sedoheptulose-7-phosphate:D-glyceraldehyde-3-phosphate glycolaldehyde transferase, EC 2.2.1.1
   sedoheptulose 7-phosphate(2-) + D-glyceraldehyde 3-phosphate ⇌ D-xylulose 5-phosphate(2-) + D-ribose 5-phosphate  (intracellular)
   Genes: NE0328 or MetaCyc_GJNO_338_MONOMER

5. D-ribose-5-phosphate aldose-ketose-isomerase, EC 5.3.1.20, 5.3.1.6
   D-ribulose 5-phosphate(2-) ⇌ D-ribose 5-phosphate  (intracellular)
   Genes: NE1743 or MetaCyc_GJNO_1774_MONOMER

6. D-Ribulose-5-phosphate 3-epimerase, EC 5.1.3.1
   D-xylulose 5-phosphate(2-) ⇌ D-ribulose 5-phosphate(2-)  (intracellular)
   Genes: NE2148 or MetaCyc_GJNO_2189_MONOMER

7. ATP:D-ribulose-5-phosphate 1-phosphotransferase, EC 2.7.1.19
   H(+) + D-ribulose 1,5-bisphosphate(4-) + ADP ⇌ D-ribulose 5-phosphate(2-) + ATP  (intracellular)
   Genes: NE1474 or MetaCyc_GJNO_1504_MONOMER

8. D-Fructose 6-phosphate:D-glyceraldehyde-3-phosphate glycolaldehyde transferase, EC 2.2.1.1
   D-xylulose 5-phosphate(2-) + D-erythrose 4-phosphate(2-) ⇌ D-glyceraldehyde 3-phosphate + beta-D-fructofuranose 6-phosphate(2-)  (intracellular)
   Genes: NE0328 or MetaCyc_GJNO_338_MONOMER

9. D-glyceraldehyde-3-phosphate:NADP+ oxidoreductase (phosphorylating), EC 1.2.1.13, 1.2.1.59
   H(+) + 3-phosphonato-D-glyceroyl phosphate(4-) + NADPH ⇌ NADP(+) + D-glyceraldehyde 3-phosphate + phosphate  (intracellular)
   Genes: NE0327 or MetaCyc_GJNO_337_MONOMER

10. D-Xylulose 5-phosphate D-glyceraldehyde-3-phosphate-lyase (adding phosphate; acetyl-phosphate-forming), EC 4.1.2.22, 4.1.2.9
   H2O + acetyl phosphate(2-) + D-glyceraldehyde 3-phosphate ⇌ D-xylulose 5-phosphate(2-) + phosphate  (intracellular)
   Genes: MetaCyc_GJNO_2176_MONOMER

11. (S)-Malate:NADP+ oxidoreductase(oxaloacetate-decarboxylating), EC 1.1.1.38, 1.1.1.39, 1.1.1.40, 4.1.1.3
   CO(2) + pyruvate + NADPH ⇌ NADP(+) + (S)-malate  (intracellular)
   Genes: NE0438 or MetaCyc_GJNO_457_MONOMER

12. (S)-malate:NAD+ oxidoreductase, EC 1.1.1.299, 1.1.1.37, 1.1.1.38
   H(+) + NADH(2-) + oxaloacetate ⇌ NAD(+) + (S)-malate  (intracellular)
   Genes: NE0773 or MetaCyc_GJNO_793_MONOMER

13. (S)-malate:NAD+ oxidoreductase (decarboxylating), EC 1.1.1.38, 1.1.1.39, 1.1.1.40, 4.1.1.3
   NAD(+) + (S)-malate ⇌ NADH(2-) + CO(2) + pyruvate  (intracellular)
   Genes: NE0438 or MetaCyc_GJNO_457_MONOMER

14. phosphate:oxaloacetate carboxy-lyase (adding phosphate;phosphoenolpyruvate-forming), EC 4.1.1.31
   H(+) + oxaloacetate + phosphate ⇌ CO(2) + H2O + phosphoenolpyruvate  (intracellular)
   Genes: NE0589

15. 3-phospho-D-glycerate carboxy-lyase (dimerizing; D-ribulose-1,5-bisphosphate-forming), EC 4.1.1.39
   2 H(+) + 2 3-phospho-D-glycerate ⇌ D-ribulose 1,5-bisphosphate(4-) + CO(2) + H2O  (intracellular)
   Genes: NE1920 or NE1921 or MetaCyc_GJNO_1957_MONOMER or MetaCyc_GJNO_1958_MONOMER

16. ATP:oxaloacetate carboxy-lyase (transphosphorylating;phosphoenolpyruvate-forming), EC 4.1.1.49
   CO(2) + ADP + phosphoenolpyruvate ⇌ ATP + oxaloacetate  (intracellular)
   Genes: NE0589

17. L-Aspartate:2-oxoglutarate aminotransferase, EC 2.6.1.1
   oxaloacetate + L-glutamate ⇌ 2-oxoglutarate + L-aspartate(1-)  (intracellular)
   Genes: NE0786 or NE2368 or MetaCyc_GJNO_807_MONOMER

18. L-Alanine:2-oxoglutarate aminotransferase, EC 2.6.1.2
   pyruvate + L-glutamate ⇌ 2-oxoglutarate + L-alanine zwitterion  (intracellular)
   Genes: NE2368 or NE0022 or NE0034 or NE0786 or MetaCyc_GJNO_2413_MONOMER

19. (S)-malate:NADP+ oxidoreductase, EC 1.1.1.299, 1.1.1.82
   H(+) + oxaloacetate + NADPH ⇌ NADP(+) + (S)-malate  (intracellular)
   Genes: NE0773 or MetaCyc_GJNO_457_MONOMER

20. D-Fructose-1,6-bisphosphate 1-phosphohydrolase, EC 3.1.3.11
   H2O + D-fructofuranose 1,6-bisphosphate(4-) ⇌ beta-D-fructofuranose 6-phosphate(2-) + phosphate  (intracellular)
   Genes: NE0521 or NE1934 or MetaCyc_GJNO_541_MONOMER

21. Sedoheptulose 1,7-bisphosphate D-glyceraldehyde-3-phosphate-lyase, EC 4.1.2.-, 4.1.2.13
   D-erythrose 4-phosphate(2-) + glycerone phosphate ⇌ sedoheptulose 1,7-bisphosphate(4-)  (intracellular)
   Genes: NE0324 or MetaCyc_GJNO_334_MONOMER

22. Sedoheptulose 1,7-bisphosphate 1-phosphohydrolase, EC 3.1.3.11, 3.1.3.37
   sedoheptulose 7-phosphate(2-) + phosphate ⇌ sedoheptulose 1,7-bisphosphate(4-) + H2O  (intracellular)
   Genes: MetaCyc_GJNO_541_MONOMER

23. ATP:3-phospho-D-glycerate 1-phosphotransferase, EC 2.7.2.3
   3-phosphonato-D-glyceroyl phosphate(4-) + ADP ⇌ 3-phospho-D-glycerate + ATP  (intracellular)
   Genes: NE0326 or MetaCyc_GJNO_336_MONOMER

Genes: NE0324, MetaCyc_GJNO_334_MONOMER, NE0327, MetaCyc_GJNO_337_MONOMER, NE1779, MetaCyc_GJNO_1812_MONOMER, NE0521, NE1934, MetaCyc_GJNO_541_MONOMER, NE0326, MetaCyc_GJNO_336_MONOMER, NE0773, MetaCyc_GJNO_793_MONOMER, NE0328, MetaCyc_GJNO_338_MONOMER, NE1743, MetaCyc_GJNO_1774_MONOMER, NE2148, MetaCyc_GJNO_2189_MONOMER, NE0786, NE2368, MetaCyc_GJNO_807_MONOMER, NE0022, NE0034, MetaCyc_GJNO_2413_MONOMER, NE0589, NE0438, MetaCyc_GJNO_457_MONOMER, NE1474, MetaCyc_GJNO_1504_MONOMER, NE1920, NE1921, MetaCyc_GJNO_1957_MONOMER, MetaCyc_GJNO_1958_MONOMER, MetaCyc_GJNO_2176_MONOMER

Subsystem: Carbon fixation in photosynthetic organisms